4-aminobutanoate degradation I in an organism or community that the file does not name
Subsystem of GCA_000742135.1 (dienerlab/2026_strain_course), a genome-scale metabolic model of an organism or community that the file does not name. It holds 3 reactions and 19 genes.

reaction | equation | compartment | EC | gene rule | PMID
rxn00657_c0: beta-alanine:2-oxoglutarate aminotransferase | 2-Oxoglutarate + beta-Alanine ⇌ L-Glutamate + 3-Oxopropanoate | cytosol | 2.6.1.19 | KN046818_1_2222 or KN046818_1_3057 or KN046818_1_4319 or KN046818_1_705 or KN046818_1_987 | -
rxn01204_c0: 4-Aminobutanoate:2-oxoglutarate aminotransferase | 2-Oxoglutarate + GABA ⇌ L-Glutamate + 4-Oxobutanoate | cytosol | 2.6.1.19 | KN046818_1_2222 or KN046818_1_3057 or KN046818_1_4319 or KN046818_1_705 or KN046818_1_987 | -
rxn00508_c0: Succinate-semialdehyde:NAD+ oxidoreductase | H2O + NAD + 4-Oxobutanoate → 2 H+ + NADH + Succinate | cytosol | 1.2.1.24 | KN046818_1_1027 or KN046818_1_1071 or KN046818_1_1491 or KN046818_1_1497 or KN046818_1_1904 or KN046818_1_1952 or KN046818_1_2089 or KN046818_1_2340 or KN046818_1_2345 or KN046818_1_3190 or KN046818_1_3591 or KN046818_1_374 or KN046818_1_389 or KN046818_1_706 | -